Exchange/demand reaction in Staphylococcus aureus subsp aureus 21232
Subsystem of AGORA2 Staphylococcus aureus subsp aureus 21232, a genome-scale metabolic model of Staphylococcus aureus subsp aureus 21232, version 2.01. It holds 184 reactions and 111 genes.

1. Demand for ATP, Cytosolic
   ATP + H2O -> ADP + H+ + phosphate  (cytosol)

2. DNA replication
   -> DNA replication  (cytosol)
   Genes: SA21232_RS11430 and SA21232_RS06340 and unknown gene and SA21232_RS09705 and SA21232_RS14340 and SA21232_RS11675 and SA21232_RS08700 and SA21232_RS11680 and SA21232_RS08705 and SA21232_RS14345 and SA21232_RS08135 and SA21232_RS08685 and SA21232_RS09670 and SA21232_RS14670 and SA21232_RS08680 and unknown gene and SA21232_RS06150 and (SA21232_RS04965 or SA21232_RS13585) and SA21232_RS06230 and SA21232_RS10140 and SA21232_RS04255 and SA21232_RS05565 and SA21232_RS05560

3. Protein biosynthesis
   -> Protein biosynthesis  (cytosol)
   Genes: SA21232_RS06030 and SA21232_RS08465 and SA21232_RS08665 and SA21232_RS12795 and SA21232_RS06195 and SA21232_RS12850 and SA21232_RS13700 and SA21232_RS12855 and SA21232_RS12705 and SA21232_RS06595 and SA21232_RS10135 and SA21232_RS09540 and SA21232_RS12820 and SA21232_RS12860 and SA21232_RS04970 and (SA21232_RS05685 or SA21232_RS12805) and SA21232_RS09990 and SA21232_RS12790 and SA21232_RS12835 and SA21232_RS10000 and SA21232_RS09920 and SA21232_RS08635 and SA21232_RS12830 and SA21232_RS05535 and SA21232_RS08710 and SA21232_RS12745 and SA21232_RS07905 and SA21232_RS12815 and SA21232_RS06280 and SA21232_RS12710 and SA21232_RS12845 and SA21232_RS12870 and SA21232_RS12735 and unknown genes and SA21232_RS12780 and SA21232_RS12800 and SA21232_RS05545 and SA21232_RS07870 and SA21232_RS12750 and SA21232_RS12825 and SA21232_RS07900 and SA21232_RS06210 and SA21232_RS09915 and SA21232_RS06540 and SA21232_RS06320 and SA21232_RS05540 and SA21232_RS07875 and SA21232_RS04960 and SA21232_RS07910 and unknown gene and SA21232_RS07950 and SA21232_RS12810 and SA21232_RS11345 and SA21232_RS12865 and SA21232_RS12875 and SA21232_RS12755 and SA21232_RS12840 and SA21232_RS07960 and (SA21232_RS09500 or SA21232_RS0103175) and SA21232_RS10120 and SA21232_RS06545 and SA21232_RS12775 and SA21232_RS06120 and SA21232_RS10045 and SA21232_RS14735 and (SA21232_RS17245 or SA21232_RS05690 or SA21232_RS14615) and SA21232_RS10115 and SA21232_RS08270 and SA21232_RS11735 and SA21232_RS09640 and SA21232_RS09855 and SA21232_RS09700 and SA21232_RS12785 and SA21232_RS07235 and SA21232_RS08220 and SA21232_RS10980

4. RNA transcription
   -> RNA transcription  (cytosol)
   Genes: SA21232_RS06235 and unknown gene and SA21232_RS11360 and SA21232_RS06200 and SA21232_RS14310 and SA21232_RS12740 and SA21232_RS06065 and unknown gene and SA21232_RS14665 and SA21232_RS07890 and SA21232_RS08715 and SA21232_RS07885 and SA21232_RS14305

Boundary reactions, cytosol, leaves the system: 4-Hydroxy-benzyl alcohol; 5-deoxyribose; 5-Methylthio-D-ribose; S-Adenosyl-4-methylthio-2-oxobutanoate; Hydroquinone; Sodium; Biotin; 5-Deoxyadenosine; teichuronic acid (GlcA + GalNac, 45 repeating unit).

Boundary reactions, cytosol, both ways: 4,5-dihydroxy-2,3-pentanedione; Produced biomass; Peptidoglycan polymer (n-1 subunits); Sulfur.

Boundary reactions, extracellular space, both ways: 2-Oxobutanoate; 4-Amino-5-hydroxymethyl-2-methylpyrimidine; 5-Aminosalicylic Acid (Mesalamine); 7-Aminoclonazepam; Acetate; N-Acetyl-5-Aminosalicylic Acid; Acetaldehyde; N-acetyl-D-glucosamine; N-Acetylisoniazid; N-acetylneuraminate; (R)-Acetoin; Adenine; Adenosine; Adenosylcobalamin; 2-Oxoglutarate; D-alanine; L-alanine; L-alanyl-L-aspartate; L-alanyl-L-glutamine; L-alanyl-L-glutamate; L-alanylglycine; L-alanyl-L-histidine; L-alanyl-L-leucine; L-alanyl-L-threonine; 7-Amino Nitrozepam; L-arabinose; Arbutin; L-arginine; Arsenobetaine; arsenite; arsenate; L-aspartate; Biotin; benzoate; Benzamide; calcium(2+); Cob(I)alamin; Cadmium; L-cysteinylglycine; Chloramphenicol; Choline; Choline sulfate; Citrate; Chloride; Carbon dioxide; Co2+; L-Carnitine; crotonobetaine; Cu2+; L-cysteine; Cytidine; Clonazepam; 2-deoxyadenosine; Deoxycytidine; Gemcitabine; 2,2-Difluorodeoxyuridine; Deoxyguanosine; Diacetyl; Deoxyinosine; 2-deoxy-D-ribose; Deoxyuridine; Ethanol; formaldehyde; Fe2+; Fe3+; Ferrichrome; Folate; Formate; D-Fructose; L-Fucose 1-phosphate; D-Glucose 6-phosphate; D-Galactose; galactitol; D-Glucosamine; gamma-butyrobetaine; D-glucose; D-gluconate; L-glutamine; L-glutamate; Glycine; Glycyl-L-asparagine; Glycyl-L-aspartate; glycine betaine; Glycerol; Glycerol 3-phosphate; Gly-Cys; Glycyl-L-glutamine; Glycyl-L-glutamate; Glycylleucine; Glycyl-L-methionine; Glycylphenylalanine; Glycylproline; Glycyl-L-tyrosine; proton; Water; Hydrogen sulfide; Hg2+; L-histidine; L-isoleucine; Inosine; Isoniazid; potassium; D-lactate; L-lactate; Lactose; L-leucine; L-lysine; L-malate; Maltose; Maltohexaose; maltotriose; D-Mannose; D-Mannose 6-phosphate; methanol; D-Methionine; L-methionine; L-methionyl-L-alanine; L-methionine-R-sulfoxide; L-Methionine Sulfoxide; magnesium; Mn2+; D-Mannitol; Menaquinone 7; Menaquinone 8; Sodium; Nicotinate; Nicotinamide; Nitrosochloramphenicol; Ammonium; nickel; Nitrite; Nitrate; Nitrazepam, Benzalin, Neozepam; O2; Ornithine; Lead; Protoheme; hydrogenphosphate; Pimelate; (R)-Pantothenate; Diphosphate; L-proline; Putrescine; R406; R788 (Fostamatinib); D-ribose; Riboflavin; Salicin; D-glucitol; D-serine.

Boundary reactions, extracellular space, both ways: L-serine; Siroheme; sulfate; Spermidine; Succinate; Sucrose; Thiamin; Thymidine; trimethylamine; Trimethylamine N-oxide; Trehalose; uracil; Urea; Uridine; L-valine; Xanthine; Zinc.